Pathway: Nucleotide excision repair - Burkholderia glumae LMG 2196 = ATCC 33617
KEGG pathway bgu03420
Organism: Burkholderia glumae LMG 2196 = ATCC 33617 (Prokaryotes > Bacteria > Betaproteobacteria > Burkholderia)
Genes are placed on KEGG's reference pathway by orthology. The organism may not use every step.
Only part of this genome's gene assignments is listed here.
Class: Genetic Information Processing > Replication and repair

[Genes]
* ligA (KS03_2230): DNA ligase, NAD-dependent [K01972; EC 6.5.1.2]
* polA (KS03_4339): DNA polymerase I [K02335; EC 2.7.7.7]
* KS03_3023: hypothetical protein [K03657; EC 5.6.2.4]
* uvrA (KS03_5195): excinuclease ABC subunit A [K03701]
* uvrA (KS03_565): excinuclease ABC subunit A [K03701]
* uvrB (KS03_3325): excinuclease ABC subunit B [K03702]
* uvrC (KS03_1906): excinuclease ABC subunit C [K03703]
* mfd (KS03_2291): transcription-repair coupling factor [K03723; EC 5.6.2.4]
* KS03_4729: DEAD_2 family protein [K10844; EC 5.6.2.3]
